# Metabolic pathways - Ectopseudomonas alcaliphila (part 6 of 9)
KEGG pathway pall01100
Organism: Ectopseudomonas alcaliphila (Prokaryotes > Bacteria > other Gammaproteobacteria > Ectopseudomonas)
Genes are placed on KEGG's reference pathway by orthology. The organism may not use every step.

## Isoleucine biosynthesis, pyruvate => 2-oxobutanoate (module M00535, partly present)
Step 2: (R)-2-Methylmalate <=> 2-Methylmaleate. (R)-2-Methylmalate <=> 2-Methylmaleate + H2O (R03896, EC 4.2.1.35). Catalysed by 3-isopropylmalate/(R)-2-methylmalate dehydratase large subunit: UYA_10095; 3-isopropylmalate/(R)-2-methylmalate dehydratase small subunit: UYA_10100.
Step 3: 2-Methylmaleate <=> D-erythro-3-Methylmalate. 2-Methylmaleate + H2O <=> D-erythro-3-Methylmalate (R03898, EC 4.2.1.35). Catalysed by 3-isopropylmalate/(R)-2-methylmalate dehydratase large subunit: UYA_10095; 3-isopropylmalate/(R)-2-methylmalate dehydratase small subunit: UYA_10100.
Step 4: D-erythro-3-Methylmalate <=> 2-Oxobutanoate. 2-Oxobutanoate + CO2 + NADH + H+ <=> D-erythro-3-Methylmalate + NAD+ (R00994, EC 1.1.1.85). Catalysed by 3-isopropylmalate dehydrogenase: UYA_10105.

## Thiamine salvage pathway, HMP/HET => TMP (module M00899, partly present)
Step 1: 5-(2-Hydroxyethyl)-4-methylthiazole <=> 4-Methyl-5-(2-phosphooxyethyl)thiazole. Reaction R04448. No gene is listed for this step.
Step 2: New starting compound: 4-Amino-5-hydroxymethyl-2-methylpyrimidine <=> 4-Amino-2-methyl-5-(phosphooxymethyl)pyrimidine. ATP + 4-Amino-5-hydroxymethyl-2-methylpyrimidine <=> ADP + 4-Amino-2-methyl-5-(phosphooxymethyl)pyrimidine (R03471, EC 2.7.1.49). Catalysed by hydroxymethylpyrimidine/phosphomethylpyrimidine kinase: UYA_19665.
Step 3: 4-Amino-2-methyl-5-(phosphooxymethyl)pyrimidine <=> 4-Amino-5-hydroxymethyl-2-methylpyrimidine diphosphate. Reaction R04509 (UYA_19665), as in step 7 of module M00895.
Step 4: 4-Amino-5-hydroxymethyl-2-methylpyrimidine diphosphate + 4-Methyl-5-(2-phosphooxyethyl)thiazole <=> Thiamin monophosphate. 4-Amino-5-hydroxymethyl-2-methylpyrimidine diphosphate + 4-Methyl-5-(2-phosphooxyethyl)thiazole <=> Diphosphate + Thiamin monophosphate (R03223, EC 2.5.1.3). Catalysed by thiamine-phosphate pyrophosphorylase: UYA_19670.

## CMP-Pse5Ac7Ac biosynthesis, UDP-GlcNAc => CMP-Pse5Ac7Ac (module M01007, partly present)
Step 1: UDP-N-acetyl-alpha-D-glucosamine <=> UDP-2-acetamido-2,6-dideoxy-beta-L-arabino-hexos-4-ulose. UDP-N-acetyl-alpha-D-glucosamine <=> UDP-2-acetamido-2,6-dideoxy-beta-L-arabino-hexos-4-ulose + H2O (R09697, EC 4.2.1.115). Catalysed by UDP-N-acetylglucosamine 4,6-dehydratase: UYA_15095.
Step 2: UDP-2-acetamido-2,6-dideoxy-beta-L-arabino-hexos-4-ulose <=> UDP-4-amino-4,6-dideoxy-N-acetyl-beta-L-altrosamine. Reaction R09825. No gene is listed for this step.
Step 3: UDP-4-amino-4,6-dideoxy-N-acetyl-beta-L-altrosamine <=> UDP-2,4-bis(acetamido)-2,4,6-trideoxy-beta-L-altropyranose. UDP-4-amino-4,6-dideoxy-N-acetyl-beta-L-altrosamine + Acetyl-CoA <=> UDP-2,4-bis(acetamido)-2,4,6-trideoxy-beta-L-altropyranose + CoA (R09842, EC 2.3.1.202). Catalysed by UDP-4-amino-4,6-dideoxy-N-acetyl-beta-L-altrosamine N-acetyltransferase: UYA_15075.
Step 4: UDP-2,4-bis(acetamido)-2,4,6-trideoxy-beta-L-altropyranose <=> 2,4-Bis(acetamido)-2,4,6-trideoxy-beta-L-altropyranose. UDP-2,4-bis(acetamido)-2,4,6-trideoxy-beta-L-altropyranose + H2O <=> 2,4-Bis(acetamido)-2,4,6-trideoxy-beta-L-altropyranose + UDP (R09834, EC 3.6.1.57). Catalysed by UDP-2,4-diacetamido-2,4,6-trideoxy-beta-L-altropyranose hydrolase: UYA_15080.
Step 5: 2,4-Bis(acetamido)-2,4,6-trideoxy-beta-L-altropyranose <=> Pseudaminic acid. Reaction R09841. No gene is listed for this step.
Step 6: Pseudaminic acid <=> CMP-pseudaminic acid. Reaction R09843. No gene is listed for this step.

## Polyamine biosynthesis, arginine => agmatine => putrescine => spermidine (module M00133, partly present)
Step 1: L-Arginine <=> Agmatine. L-Arginine <=> Agmatine + CO2 (R00566, EC 4.1.1.19). Catalysed by arginine decarboxylase: UYA_13350; arginine decarboxylase: UYA_03505.
Step 2: Agmatine <=> Putrescine. Agmatine + H2O <=> Putrescine + Urea (R01157, EC 3.5.3.11). Catalysed by agmatinase: UYA_21685.
Step 3: New starting compound: S-Adenosyl-L-methionine <=> S-Adenosylmethioninamine. Reaction R00178. No gene is listed for this step.
Step 4: S-Adenosylmethioninamine + Putrescine <=> Spermidine. Reaction R01920. No gene is listed for this step.

## Acylglycerol degradation (module M00098, partly present)
Step 1: Triacylglycerol <=> 1,2-Diacyl-sn-glycerol. Triacylglycerol + H2O <=> 1,2-Diacyl-sn-glycerol + Fatty acid (R02250, EC 3.1.1.3). Catalysed by triacylglycerol lipase: UYA_01255, UYA_09335, UYA_13110.
Step 2: 1,2-Diacyl-sn-glycerol <=> 1-Acylglycerol. 1,2-Diacyl-sn-glycerol + H2O <=> 1-Acylglycerol + Fatty acid (R02687, EC 3.1.1.3). Catalysed by triacylglycerol lipase: UYA_01255, UYA_09335, UYA_13110.
Step 3: 1-Acylglycerol <=> Glycerol. Reaction R01351. No gene is listed for this step.

## Galactose degradation, Leloir pathway, galactose => alpha-D-glucose-1P (module M00632, partly present)
Step 1: D-Galactose <=> alpha-D-Galactose (R10619, EC 5.1.3.3). Catalysed by aldose 1-epimerase: UYA_17385.
Step 2: alpha-D-Galactose <=> alpha-D-Galactose 1-phosphate. Reaction R01092. No gene is listed for this step.
Step 3: alpha-D-Galactose 1-phosphate + UDP-glucose <=> UDP-alpha-D-galactose + D-Glucose 1-phosphate. Reaction R00955. No gene is listed for this step.
Step 4: UDP-alpha-D-galactose <=> UDP-glucose. UDP-glucose <=> UDP-alpha-D-galactose (R00291, EC 5.1.3.2). Catalysed by UDP-glucose 4-epimerase: UYA_00325, UYA_20635.

## Glycogen degradation, glycogen => glucose-6P (module M00855, partly present)
Step 1: Starch <=> D-Glucose 1-phosphate. Starch + Orthophosphate <=> Amylose + D-Glucose 1-phosphate (R02111, EC 2.4.1.1). Catalysed by glycogen phosphorylase: UYA_12705; 4-alpha-glucanotransferase: UYA_12660.
Step 2: D-Glucose 1-phosphate <=> D-Glucose 6-phosphate (R08639, EC 5.4.2.2). Catalysed by phosphomannomutase / phosphoglucomutase: UYA_23475.

## Dimethylsulfoniopropionate (DMSP) degradation, demethylation pathway, DMSP => methanethiol (module M00990, partly present)
Step 1: S,S-Dimethyl-beta-propiothetin <=> 3-(Methylthio)propanoate. Reaction R10333. No gene is listed for this step.
Step 2: 3-(Methylthio)propanoate <=> 3-(Methylthio)propanoyl-CoA. ATP + 3-(Methylthio)propanoate + CoA <=> AMP + Diphosphate + 3-(Methylthio)propanoyl-CoA (R10820, EC 6.2.1.44). Catalysed by 3-(methylthio)propionyl---CoA ligase: UYA_19885.
Step 3: 3-(Methylthio)propanoyl-CoA <=> 3-(Methylthio)acryloyl-CoA. 3-(Methylthio)propanoyl-CoA + Acceptor <=> 3-(Methylthio)acryloyl-CoA + Reduced acceptor (R11130, EC 1.3.99.41). Catalysed by 3-(methylsulfanyl)propanoyl-CoA dehydrogenase: UYA_01800, UYA_19895, UYA_21755, UYA_21765.
Step 4: 3-(Methylthio)acryloyl-CoA <=> Methanethiol + Acetaldehyde. Reaction R10936. No gene is listed for this step.

## GDP-D-Rha biosynthesis, GDP-Man => GDP-D-Rha (module M01018, partly present)
Step 1: GDP-mannose <=> GDP-4-dehydro-6-deoxy-D-mannose. Reaction R00888. No gene is listed for this step.
Step 2: GDP-4-dehydro-6-deoxy-D-mannose <=> GDP-6-deoxy-D-mannose. GDP-6-deoxy-D-mannose + NAD+ <=> GDP-4-dehydro-6-deoxy-D-mannose + NADH + H+ (R03397, EC 1.1.1.281). Catalysed by GDP-4-dehydro-6-deoxy-D-mannose reductase: UYA_23050. Alternatively: GDP-6-deoxy-D-mannose + NADP+ <=> GDP-4-dehydro-6-deoxy-D-mannose + NADPH + H+ (R03399, EC 1.1.1.281). Catalysed by GDP-4-dehydro-6-deoxy-D-mannose reductase: UYA_23050.

## Further reactions
* (25R)-3alpha,7alpha,12alpha-Trihydroxy-5beta-cholestan-26-oyl-CoA <=> (25S)-3alpha,7alpha,12alpha-Trihydroxy-5beta-cholestan-26-oyl-CoA (R08734, EC 5.1.99.4). Catalysed by alpha-methylacyl-CoA racemase: UYA_15740.
* (25R)-3alpha,7alpha-Dihydroxy-5beta-cholestanoyl-CoA <=> (25S)-3alpha,7alpha-Dihydroxy-5beta-cholestanoyl-CoA (R08739, EC 5.1.99.4). Catalysed by alpha-methylacyl-CoA racemase: UYA_15740.
* 3-Hydroxypropionyl-CoA <=> Propenoyl-CoA. 3-Hydroxypropionyl-CoA <=> Propenoyl-CoA + H2O (R03045, EC 4.2.1.17). Catalysed by 3-hydroxyacyl-CoA dehydrogenase / enoyl-CoA hydratase / 3-hydroxybutyryl-CoA epimerase: UYA_10735; 3-hydroxyacyl-CoA dehydrogenase / enoyl-CoA hydratase / 3-hydroxybutyryl-CoA epimerase / enoyl-CoA isomerase: UYA_08205.
* Propenoyl-CoA <=> Propanoyl-CoA. Propanoyl-CoA + NADP+ <=> Propenoyl-CoA + NADPH + H+ (R00919, EC 1.3.1.-). Catalysed by acrylyl-CoA reductase (NADPH): UYA_13295.
* (3S)-Citramalyl-CoA <=> Acetyl-CoA + Pyruvate (R00237, EC 4.1.3.25). Catalysed by (S)-citramalyl-CoA lyase: UYA_16445.
* 3-Oxo-OPC8-CoA <=> OPC6-CoA. OPC6-CoA + Acetyl-CoA <=> CoA + 3-Oxo-OPC8-CoA (R07891, EC 2.3.1.16). Catalysed by acetyl-CoA acyltransferase: fadA, UYA_17005.
* 3-Oxo-OPC6-CoA <=> OPC4-CoA. OPC4-CoA + Acetyl-CoA <=> CoA + 3-Oxo-OPC6-CoA (R07895, EC 2.3.1.16). Catalysed by acetyl-CoA acyltransferase: fadA, UYA_17005.
* 3-Oxo-OPC4-CoA <=> (+)-7-Isojasmonic acid CoA. (+)-7-Isojasmonic acid CoA + Acetyl-CoA <=> CoA + 3-Oxo-OPC4-CoA (R07899, EC 2.3.1.16). Catalysed by acetyl-CoA acyltransferase: fadA, UYA_17005.
* (R)-3-Hydroxybutanoyl-CoA <=> Crotonoyl-CoA. (R)-3-Hydroxybutanoyl-CoA <=> Crotonoyl-CoA + H2O (R03027, EC 4.2.1.55). Catalysed by 3-hydroxybutyryl-CoA dehydratase: UYA_07825, UYA_22875, UYA_22895.
* 2-Oxoglutarate <=> L-Glutamate. L-Glutamate + NADP+ + H2O <=> 2-Oxoglutarate + Ammonia + NADPH + H+ (R00248, EC 1.4.1.13, 1.4.1.4). Catalysed by glutamate dehydrogenase (NADP+): UYA_09370; glutamate synthase (NADPH) large chain: UYA_02535; glutamate synthase (NADPH) small chain: UYA_02540.
* D-Erythrose 4-phosphate + Glycerone phosphate <=> Sedoheptulose 1,7-bisphosphate. Sedoheptulose 1,7-bisphosphate <=> Glycerone phosphate + D-Erythrose 4-phosphate (R01829, EC 4.1.2.13). Catalysed by fructose-bisphosphate aldolase, class II: UYA_02075.
* 5'-Methylthioadenosine <=> S-Methyl-5-thio-D-ribose 1-phosphate. 5'-Methylthioadenosine + Orthophosphate <=> Adenine + S-Methyl-5-thio-D-ribose 1-phosphate (R01402, EC 2.4.2.28). Catalysed by purine-nucleoside/S-methyl-5'-thioadenosine phosphorylase / adenosine deaminase: UYA_04770.
* S-Methyl-5-thio-D-ribose 1-phosphate <=> S-Methyl-5-thio-D-ribulose 1-phosphate (R04420, EC 5.3.1.23). Catalysed by methylthioribose-1-phosphate isomerase: UYA_09875.
* 1,2-Dihydroxy-5-(methylthio)pent-1-en-3-one <=> 4-Methylthio-2-oxobutanoic acid. 1,2-Dihydroxy-5-(methylthio)pent-1-en-3-one + Oxygen <=> 4-Methylthio-2-oxobutanoic acid + Formate (R07364, EC 1.13.11.54). Catalysed by 1,2-dihydroxy-3-keto-5-methylthiopentene dioxygenase: UYA_14530.
* 4-Methylthio-2-oxobutanoic acid <=> L-Methionine. 4-Methylthio-2-oxobutanoic acid + L-Glutamate <=> L-Methionine + 2-Oxoglutarate (R07396, EC 2.6.1.57). Catalysed by aromatic-amino-acid transaminase: UYA_09985.
* trans-Anhydromevalonate 5-phosphate <=> Isopentenyl phosphate. trans-Anhydromevalonate 5-phosphate <=> Isopentenyl phosphate + CO2 (R12895, EC 4.1.1.126). Catalysed by flavin prenyltransferase: UYA_19920.
* Phosphoenolpyruvate <=> Pyruvate. ATP + Pyruvate <=> ADP + Phosphoenolpyruvate (R00200, EC 2.7.1.40). Catalysed by pyruvate kinase: UYA_14720, UYA_17130.
* 1,4-Dihydroxy-2-naphthoyl-CoA <=> 1,4-Dihydroxy-2-naphthoate. 1,4-Dihydroxy-2-naphthoyl-CoA + H2O <=> 1,4-Dihydroxy-2-naphthoate + CoA (R07262, EC 3.1.2.28). Catalysed by 1,4-dihydroxy-2-naphthoyl-CoA hydrolase: UYA_11055.
* L-2-Aminoadipate <=> 2-Oxoadipate. L-2-Aminoadipate + 2-Oxoglutarate <=> 2-Oxoadipate + L-Glutamate (R01939, EC 2.6.1.39). Catalysed by 2-aminoadipate transaminase: UYA_10370.
* 2-Phosphoglycolate <=> Glycolate. 2-Phosphoglycolate + H2O <=> Glycolate + Orthophosphate (R01334, EC 3.1.3.18). Catalysed by phosphoglycolate phosphatase: UYA_08415, UYA_21040, UYA_23845.
* Glycolate + Oxygen <=> Glyoxylate + Hydrogen peroxide (R00475, EC 1.1.3.15). Catalysed by glycolate dehydrogenase FAD-linked subunit: UYA_00890; glycolate dehydrogenase FAD-binding subunit: UYA_00885; glycolate dehydrogenase iron-sulfur subunit: UYA_00880.
* Glyoxylate + L-Glutamate <=> 2-Oxoglutarate + Glycine. Glycine + 2-Oxoglutarate <=> Glyoxylate + L-Glutamate (R00372, EC 2.6.1.-). Catalysed by 2-aminoadipate transaminase: UYA_10370.
* Glyoxylate <=> Glycine. L-Alanine + Glyoxylate <=> Pyruvate + Glycine (R00369, EC 2.6.1.-). Catalysed by 2-aminoadipate transaminase: UYA_10370.
* Uridine <=> alpha-D-Ribose 1-phosphate. Uridine + Orthophosphate <=> Uracil + alpha-D-Ribose 1-phosphate (R01876, EC 2.4.2.2). Catalysed by purine/pyrimidine-nucleoside phosphorylase: UYA_13215.
* Demethylmenaquinol <=> Menaquinol. Demethylmenaquinol + S-Adenosyl-L-methionine <=> Menaquinol + S-Adenosyl-L-homocysteine (R09736, EC 2.1.1.163). Catalysed by demethylmenaquinone methyltransferase / 2-methoxy-6-polyprenyl-1,4-benzoquinol methylase: UYA_02395.
* UDP-glucose <=> UDP-glucuronate. UDP-glucose + H2O + 2 NAD+ <=> UDP-glucuronate + 2 NADH + 2 H+ (R00286, EC 1.1.1.22). Catalysed by UDPglucose 6-dehydrogenase: UYA_12825.
* 2-Hydroxy-6-ketononatrienedioate <=> 2-Hydroxy-2,4-pentadienoate. 2-Hydroxy-6-ketononatrienedioate + H2O <=> 2-Hydroxy-2,4-pentadienoate + Fumarate (R06789, EC 3.7.1.14). Catalysed by 2-hydroxy-6-oxonona-2,4-dienedioate hydrolase: UYA_07045.
* 5-Carboxy-2-pentenoyl-CoA <=> (3S)-3-Hydroxyadipyl-CoA. 5-Carboxy-2-pentenoyl-CoA + H2O <=> (3S)-3-Hydroxyadipyl-CoA (R06942, EC 4.2.1.17). Catalysed by 3-hydroxyacyl-CoA dehydrogenase / enoyl-CoA hydratase / 3-hydroxybutyryl-CoA epimerase: UYA_10735; 3-hydroxyacyl-CoA dehydrogenase / enoyl-CoA hydratase / 3-hydroxybutyryl-CoA epimerase / enoyl-CoA isomerase: UYA_08205.
* (3S)-3-Hydroxyadipyl-CoA <=> 3-Oxoadipyl-CoA. (3S)-3-Hydroxyadipyl-CoA + NAD+ <=> 3-Oxoadipyl-CoA + NADH + H+ (R06941, EC 1.1.1.35). Catalysed by 3-hydroxyacyl-CoA dehydrogenase / enoyl-CoA hydratase / 3-hydroxybutyryl-CoA epimerase: UYA_10735; 3-hydroxyacyl-CoA dehydrogenase / enoyl-CoA hydratase / 3-hydroxybutyryl-CoA epimerase / enoyl-CoA isomerase: UYA_08205.
* 3-Oxoadipyl-CoA <=> Succinyl-CoA. Succinyl-CoA + Acetyl-CoA <=> CoA + 3-Oxoadipyl-CoA (R00829, EC 2.3.1.16). Catalysed by acetyl-CoA acyltransferase: fadA, UYA_17005.
* 3,4-Dihydroxy-L-phenylalanine <=> 4,5-seco-Dopa. 3,4-Dihydroxy-L-phenylalanine + Oxygen <=> 4,5-seco-Dopa (R08836, EC 1.13.11.-). Catalysed by 4,5-DOPA dioxygenase extradiol: UYA_13280.
* Coproporphyrin III <=> Fe-coproporphyrin III. Fe-coproporphyrin III + 2 H+ <=> Coproporphyrin III + Fe2+ (R11329, EC 4.99.1.9). Catalysed by protoporphyrin/coproporphyrin ferrochelatase: UYA_05155.
* Oxaloacetate <=> L-Aspartate. L-Aspartate + 2-Oxoglutarate <=> Oxaloacetate + L-Glutamate (R00355, EC 2.6.1.1). Catalysed by aspartate aminotransferase: UYA_16495.
* Pyruvate <=> L-Alanine. L-Alanine + 2-Oxoglutarate <=> Pyruvate + L-Glutamate (R00258, EC 2.6.1.2). Catalysed by alanine-synthesizing transaminase: UYA_13255.
* Anthraniloyl-CoA <=> 2-Methylquinolin-4-ol. Anthraniloyl-CoA + 2 Malonyl-CoA <=> 2-Methylquinolin-4-ol + 3 CO2 + 3 CoA (R12049, EC 2.3.1.-). Catalysed by acyl carrier protein: UYA_08455.
* Indoleglycerol phosphate <=> Indole. Indoleglycerol phosphate <=> Indole + D-Glyceraldehyde 3-phosphate (R02340, EC 4.2.1.20). Catalysed by tryptophan synthase alpha chain: UYA_00305; tryptophan synthase beta chain: UYA_00310.
* Acetate <=> Acetyl-CoA. ATP + Acetate + CoA <=> AMP + Diphosphate + Acetyl-CoA (R00235, EC 6.2.1.1). Catalysed by acetyl-CoA synthetase: UYA_16405, UYA_18735.
* 2-Aminomuconate semialdehyde <=> 2-Aminomuconate. 2-Aminomuconate semialdehyde + NAD+ + H2O <=> 2-Aminomuconate + H+ + NADH (R03889, EC 1.2.1.32). Catalysed by aminomuconate-semialdehyde/2-hydroxymuconate-6-semialdehyde dehydrogenase: UYA_06710, UYA_06990, UYA_20165.
* 5,10-Methylenetetrahydrofolate <=> 5-Methyltetrahydrofolate. 5-Methyltetrahydrofolate + NAD+ <=> 5,10-Methylenetetrahydrofolate + NADH + H+ (R07168, EC 1.5.1.54). Catalysed by methylenetetrahydrofolate reductase (NADH): UYA_01985.
* Thiamin monophosphate <=> Thiamine. Thiamin monophosphate + H2O <=> Thiamine + Orthophosphate (R02135, EC 3.1.3.100). Catalysed by ribosome biogenesis GTPase / thiamine phosphate phosphatase: UYA_02910.
* UDP-N-acetyl-alpha-D-glucosamine <=> UDP-2-acetamido-4-dehydro-2,6-dideoxyglucose. UDP-N-acetyl-alpha-D-glucosamine <=> UDP-2-acetamido-4-dehydro-2,6-dideoxyglucose + H2O (R10266, EC 4.2.1.135). Catalysed by UDP-N-acetylglucosamine 4,6-dehydratase: UYA_09970.
* 2-trans,6-trans-Farnesal <=> Farnesoic acid. 2-trans,6-trans-Farnesal + NAD+ + H2O <=> Farnesoic acid + NADH + H+ (R08146, EC 1.2.1.3). Catalysed by aldehyde dehydrogenase (NAD+): UYA_14275.
* L-Threonine <=> 2-Oxobutanoate. L-Threonine <=> 2-Oxobutanoate + Ammonia (R00996, EC 4.3.1.19). Catalysed by threonine dehydratase: UYA_00150, UYA_19605, UYA_22700.
* 7,8-Dihydroneopterin 3'-triphosphate <=> 6-Pyruvoyltetrahydropterin. 7,8-Dihydroneopterin 3'-triphosphate <=> 6-Pyruvoyltetrahydropterin + Triphosphate (R04286, EC 4.2.3.12). Catalysed by 6-pyruvoyltetrahydropterin/6-carboxytetrahydropterin synthase: UYA_13920.
* Ammonia <=> L-Glutamine. ATP + L-Glutamate + Ammonia <=> ADP + Orthophosphate + L-Glutamine (R00253, EC 6.3.1.2). Catalysed by glutamine synthetase: UYA_01610, UYA_01615, UYA_03225, UYA_10490, UYA_15200, UYA_22075, UYA_23385, UYA_24135.
* Propanoyl-CoA <=> Propenoyl-CoA. Electron-transferring flavoprotein + Propanoyl-CoA <=> Reduced electron-transferring flavoprotein + Propenoyl-CoA (R04432, EC 1.3.8.1). Catalysed by butyryl-CoA dehydrogenase: UYA_13520.
* 3-Oxopropanoate <=> Acetyl-CoA. 3-Oxopropanoate + CoA + NAD+ <=> Acetyl-CoA + CO2 + NADH + H+ (R00705, EC 1.2.1.18, 1.2.1.27). Catalysed by malonate-semialdehyde dehydrogenase (acetylating) / methylmalonate-semialdehyde dehydrogenase: UYA_07225, UYA_19275.
* 3-Oxopropanoate <=> Acetyl-CoA. 3-Oxopropanoate + CoA + NADP+ <=> Acetyl-CoA + CO2 + NADPH + H+ (R00706, EC 1.2.1.18). Catalysed by malonate-semialdehyde dehydrogenase (acetylating) / methylmalonate-semialdehyde dehydrogenase: UYA_07225, UYA_19275.
* Nitrate <=> Nitrite. 2 Ferrocytochrome + Nitrate <=> 2 Ferricytochrome + Nitrite + H2O (R03071, EC 1.9.6.1). Catalysed by nitrate reductase (cytochrome): UYA_15800.
* 5-Carboxymethyl-2-hydroxymuconate <=> 5-Carboxy-2-oxohept-3-enedioate (R04379, EC 5.3.3.10). Catalysed by 5-carboxymethyl-2-hydroxymuconate isomerase: UYA_06375.
* 3-Aminopropanal <=> beta-Alanine. 3-Aminopropanal + NAD+ + H2O <=> beta-Alanine + NADH + H+ (R00904, EC 1.2.1.3). Catalysed by aldehyde dehydrogenase (NAD+): UYA_14275.
* 8-Amino-7-(carboxyamino)nonanoate <=> Dethiobiotin. 8-Amino-7-(carboxyamino)nonanoate + ATP <=> Dethiobiotin + ADP + Orthophosphate (R12934, EC 6.3.3.3). Catalysed by dethiobiotin synthetase: UYA_21780.
* CDP-4-dehydro-6-deoxy-D-glucose <=> CDP-4-dehydro-3,6-dideoxy-D-glucose. CDP-4-dehydro-3,6-dideoxy-D-glucose + NAD+ + H2O <=> CDP-4-dehydro-6-deoxy-D-glucose + NADH + H+ (R03391, EC 1.17.1.1). Catalysed by CDP-4-dehydro-6-deoxyglucose reductase, E3: UYA_01465.
* CDP-4-dehydro-6-deoxy-D-glucose <=> CDP-4-dehydro-3,6-dideoxy-D-glucose. CDP-4-dehydro-3,6-dideoxy-D-glucose + NADP+ + H2O <=> CDP-4-dehydro-6-deoxy-D-glucose + NADPH + H+ (R03392, EC 1.17.1.1). Catalysed by CDP-4-dehydro-6-deoxyglucose reductase, E3: UYA_01465.
* L-Histidine <=> Hercynine. L-Histidine + 3 S-Adenosyl-L-methionine + H+ <=> Hercynine + 3 S-Adenosyl-L-homocysteine (R01169, EC 2.1.1.44). Catalysed by L-histidine Nalpha-methyltransferase: UYA_21640.
* 1D-myo-Inositol 3-phosphate <=> myo-Inositol. 1D-myo-Inositol 3-phosphate + H2O <=> myo-Inositol + Orthophosphate (R01187, EC 3.1.3.25). Catalysed by myo-inositol-1(or 4)-monophosphatase: UYA_18120.
* N4-Acetylaminobutanal <=> 4-Acetamidobutanoate. N4-Acetylaminobutanal + NAD+ + H2O <=> 4-Acetamidobutanoate + NADH + H+ (R05050, EC 1.2.1.3). Catalysed by aldehyde dehydrogenase (NAD+): UYA_14275.
* (S)-Malate <=> Pyruvate + CO2. (S)-Malate + NADP+ <=> Pyruvate + CO2 + NADPH + H+ (R00216, EC 1.1.1.40). Catalysed by malate dehydrogenase (oxaloacetate-decarboxylating)(NADP+): UYA_02485.
* sn-Glycerol 3-phosphate <=> 1-Acyl-sn-glycerol 3-phosphate. sn-Glycerol 3-phosphate + Acyl-CoA <=> 1-Acyl-sn-glycerol 3-phosphate + CoA (R00851, EC 2.3.1.15). Catalysed by glycerol-3-phosphate O-acyltransferase: UYA_16295.
* 1-Acyl-sn-glycerol 3-phosphate <=> Phosphatidate. Phosphatidate + CoA <=> 1-Acyl-sn-glycerol 3-phosphate + Acyl-CoA (R02241, EC 2.3.1.51). Catalysed by 1-acyl-sn-glycerol-3-phosphate acyltransferase: UYA_00075, UYA_10770.
* 2,5-Dioxopentanoate <=> 2-Oxoglutarate. 2,5-Dioxopentanoate + NADP+ + H2O <=> 2-Oxoglutarate + NADPH + H+ (R00264, EC 1.2.1.26, 1.2.1.3). Catalysed by aldehyde dehydrogenase (NAD+): UYA_14275; 2,5-dioxopentanoate dehydrogenase: UYA_01000.
* (S)-1-Pyrroline-5-carboxylate <=> L-Proline. L-Proline + NAD+ <=> (S)-1-Pyrroline-5-carboxylate + NADH + H+ (R01248, EC 1.5.1.2). Catalysed by pyrroline-5-carboxylate reductase: UYA_22130.
* Prephenate <=> 3-(4-Hydroxyphenyl)pyruvate. Prephenate + NAD+ <=> 3-(4-Hydroxyphenyl)pyruvate + CO2 + NADH + H+ (R01728, EC 1.3.1.12). Catalysed by cyclohexadieny/prephenate dehydrogenase / 3-phosphoshikimate 1-carboxyvinyltransferase: UYA_09905.
* 4-Aminobutanoate <=> Succinate semialdehyde. 4-Aminobutanoate + 2-Oxoglutarate <=> Succinate semialdehyde + L-Glutamate (R01648, EC 2.6.1.19). Catalysed by 5-aminovalerate/4-aminobutyrate aminotransferase: UYA_01050.
* Succinate semialdehyde <=> Succinate. Succinate semialdehyde + NAD+ + H2O <=> Succinate + NADH + H+ (R00713, EC 1.2.1.16). Catalysed by succinate-semialdehyde dehydrogenase / glutarate-semialdehyde dehydrogenase: UYA_01045, gabD.
* Succinate semialdehyde <=> Succinate. Succinate semialdehyde + NADP+ + H2O <=> Succinate + NADPH + H+ (R00714, EC 1.2.1.16, 1.2.1.79). Catalysed by succinate-semialdehyde dehydrogenase / glutarate-semialdehyde dehydrogenase: UYA_01045, gabD.
* L-Arogenate <=> L-Phenylalanine. L-Arogenate <=> L-Phenylalanine + H2O + CO2 (R00691, EC 4.2.1.51). Catalysed by chorismate mutase / prephenate dehydratase: UYA_09890.
* L-Ornithine <=> Putrescine. L-Ornithine <=> Putrescine + CO2 (R00670, EC 4.1.1.17). Catalysed by ornithine decarboxylase: UYA_03945.
* D-Arginine <=> 5-Guanidino-2-oxopentanoate. D-Arginine + Acceptor + H2O <=> 5-Guanidino-2-oxopentanoate + Ammonia + Reduced acceptor (R11018, EC 1.4.99.6). Catalysed by D-arginine dehydrogenase: UYA_18420.
* Thiosulfate <=> Tetrathionate. 2 Thiosulfate + 2 Ferricytochrome c <=> Tetrathionate + 2 Ferrocytochrome c (R00029, EC 1.8.2.2). Catalysed by thiosulfate dehydrogenase: UYA_21315.
* Hexadecanoic acid <=> Palmitoyl-CoA. ATP + Hexadecanoic acid + CoA <=> AMP + Palmitoyl-CoA + Diphosphate (R01280, EC 6.2.1.3). Catalysed by long-chain-fatty-acid---CoA ligase: UYA_07835, UYA_07840, UYA_11050, UYA_15745, UYA_17195.
* Ubiquinone + NADH + H+ => Ubiquinol + NAD+. Ubiquinone + NADH + H+ + 4 H+ <=> Ubiquinol + NAD+ + 4 H+ (R11945, EC 7.1.1.2). Catalysed by NADH-quinone oxidoreductase subunit A: UYA_11315; NADH-quinone oxidoreductase subunit B: UYA_11310; NADH-quinone oxidoreductase subunit E: UYA_11300; NADH-quinone oxidoreductase subunit F: UYA_11295; NADH-quinone oxidoreductase subunit G: UYA_11290; NADH-quinone oxidoreductase subunit H: UYA_11285; NADH-quinone oxidoreductase subunit I: UYA_11280; NADH-quinone oxidoreductase subunit J: UYA_11275; NADH-quinone oxidoreductase subunit K: UYA_11270; NADH-quinone oxidoreductase subunit L: UYA_11265; NADH-quinone oxidoreductase subunit M: UYA_11260; NADH-quinone oxidoreductase subunit N: UYA_11255; NADH-quinone oxidoreductase subunit C/D: UYA_11305.
* D-Ribose 5-phosphate <=> 5-Phospho-alpha-D-ribose 1-diphosphate. ATP + D-Ribose 5-phosphate <=> AMP + 5-Phospho-alpha-D-ribose 1-diphosphate (R01049, EC 2.7.6.1). Catalysed by ribose-phosphate pyrophosphokinase: UYA_05030.
* Thiosulfate <=> Sulfate. Thiosulfate + 5 H2O + 8 Ferricytochrome c <=> 2 Sulfate + 8 Ferrocytochrome c + 10 H+ (R10151). Catalysed by sulfur-oxidizing protein SoxY: UYA_14110.
* Anthranilate <=> Catechol. Anthranilate + Oxygen + NADH + H+ <=> Catechol + Ammonia + CO2 + NAD+ (R00823, EC 1.14.12.1). Catalysed by anthranilate 1,2-dioxygenase large subunit: UYA_06915; anthranilate 1,2-dioxygenase small subunit: UYA_06920.
* Anthranilate <=> Catechol. Anthranilate + Oxygen + NADPH + H+ <=> Catechol + Ammonia + CO2 + NADP+ (R00825, EC 1.14.12.1). Catalysed by anthranilate 1,2-dioxygenase large subunit: UYA_06915; anthranilate 1,2-dioxygenase small subunit: UYA_06920.
* 2-Oxoadipate <=> Glutaryl-CoA. 2-Oxoadipate + CoA + NAD+ <=> Glutaryl-CoA + CO2 + NADH + H+ (R01933, EC 1.2.1.-). Catalysed by dihydrolipoyl dehydrogenase: UYA_05215, UYA_13155; 2-oxoglutarate dehydrogenase E2 component (dihydrolipoamide succinyltransferase): UYA_13160.
* 3-Dehydroshikimate <=> 3,4-Dihydroxybenzoate. 3-Dehydroshikimate <=> 3,4-Dihydroxybenzoate + H2O (R01627, EC 4.2.1.118). Catalysed by 3-dehydroshikimate dehydratase: UYA_20260.
* Cadaverine <=> N-Hydroxycadaverine. Cadaverine + FADH2 + Oxygen <=> N-Hydroxycadaverine + FAD + H2O (R13598, EC 1.14.13.-). Catalysed by putrescine/cadaverine/1,3-diaminopropane N-hydroxylase: UYA_15250.
* N-Hydroxycadaverine <=> N1-Hydroxy-N1-succinylcadaverine. N-Hydroxycadaverine + Succinyl-CoA <=> N1-Hydroxy-N1-succinylcadaverine + CoA (R13599, EC 2.3.1.-). Catalysed by hydroxycadaverine acyltransferase: UYA_15240.
* Malonyl-[acyl-carrier protein] + Hexadecanoyl-[acp] <=> 3-Oxostearoyl-[acp]. Hexadecanoyl-[acp] + Malonyl-[acyl-carrier protein] <=> 3-Oxostearoyl-[acp] + Acyl-carrier protein + CO2 (R07762, EC 2.3.1.179, 2.3.1.41). Catalysed by 3-oxoacyl-[acyl-carrier-protein] synthase I: UYA_11020; 3-oxoacyl-[acyl-carrier-protein] synthase II: UYA_08460.
* 3-Oxostearoyl-[acp] <=> (3R)-3-Hydroxyoctadecanoyl-[acyl-carrier protein]. 3-Oxostearoyl-[acp] + NADPH + H+ <=> (3R)-3-Hydroxyoctadecanoyl-[acyl-carrier protein] + NADP+ (R07763, EC 1.1.1.100). Catalysed by 3-oxoacyl-[acyl-carrier protein] reductase: UYA_03600, fabG, UYA_10845, UYA_15060.
* (3R)-3-Hydroxyoctadecanoyl-[acyl-carrier protein] <=> (2E)-Octadecenoyl-[acp]. (3R)-3-Hydroxyoctadecanoyl-[acyl-carrier protein] <=> (2E)-Octadecenoyl-[acp] + H2O (R07764, EC 2.3.1.-, 4.2.1.-). Catalysed by 3-hydroxyacyl-[acyl-carrier-protein] dehydratase: UYA_16110.
* (2E)-Octadecenoyl-[acp] <=> Octadecanoyl-[acyl-carrier protein]. (2E)-Octadecenoyl-[acp] + NADH + H+ <=> Octadecanoyl-[acyl-carrier protein] + NAD+ (R07765, EC 1.3.1.9). Catalysed by enoyl-[acyl-carrier protein] reductase I: UYA_13410.
* Retinol <=> Retinal. Retinol + NAD+ <=> Retinal + NADH + H+ (R02124, EC 1.1.1.1). Catalysed by S-(hydroxymethyl)glutathione dehydrogenase / alcohol dehydrogenase: UYA_16040; alcohol dehydrogenase, propanol-preferring: UYA_00530.
* CoA <=> Acyl-carrier protein. CoA + Apo-[acyl-carrier protein] <=> Adenosine 3',5'-bisphosphate + Acyl-carrier protein (R01625, EC 2.7.8.7). Catalysed by enterobactin synthetase component D / holo-[acyl-carrier protein] synthase: UYA_16635.
* Acyl-carrier protein <=> Pantetheine 4'-phosphate. Acyl-carrier protein + H2O <=> Pantetheine 4'-phosphate + Apo-[acyl-carrier protein] (R01623, EC 3.1.4.14). Catalysed by acyl carrier protein phosphodiesterase: UYA_05315.
* Pantetheine 4'-phosphate <=> Dephospho-CoA. Dephospho-CoA + H2O <=> Pantetheine 4'-phosphate + AMP (R03036, EC 3.6.1.9). Catalysed by nucleoside triphosphate diphosphatase: UYA_09065.
* Acetoacetyl-CoA <=> Acetoacetate. Succinyl-CoA + Acetoacetate <=> Succinate + Acetoacetyl-CoA (R00410, EC 2.8.3.5). Catalysed by 3-oxoacid CoA-transferase subunit A: UYA_05405; 3-oxoacid CoA-transferase subunit B: UYA_05400.
* Acetoacetyl-CoA <=> Acetoacetate. ATP + Acetoacetate + CoA <=> AMP + Diphosphate + Acetoacetyl-CoA (R01357, EC 6.2.1.16). Catalysed by acetoacetyl-CoA synthetase: UYA_13565.
* (S)-3-Hydroxybutanoyl-CoA <=> (R)-3-Hydroxybutanoyl-CoA (R03276, EC 5.1.2.3). Catalysed by 3-hydroxyacyl-CoA dehydrogenase / enoyl-CoA hydratase / 3-hydroxybutyryl-CoA epimerase: UYA_10735; 3-hydroxyacyl-CoA dehydrogenase / enoyl-CoA hydratase / 3-hydroxybutyryl-CoA epimerase / enoyl-CoA isomerase: UYA_08205.
* (R)-3-Hydroxybutanoyl-CoA <=> Poly-beta-hydroxybutyrate. n (R)-3-Hydroxybutanoyl-CoA <=> Poly-beta-hydroxybutyrate + n CoA (R04254, EC 2.3.1.304). Catalysed by poly[(R)-3-hydroxyalkanoate] polymerase subunit PhaC: UYA_02420, UYA_02430.
* 3-Oxopropanoate <=> beta-Alanine. L-Alanine + 3-Oxopropanoate <=> Pyruvate + beta-Alanine (R00907, EC 2.6.1.18). Catalysed by beta-alanine--pyruvate transaminase: UYA_19280.
* 3-Oxopropanoate <=> beta-Alanine. beta-Alanine + 2-Oxoglutarate <=> 3-Oxopropanoate + L-Glutamate (R00908, EC 2.6.1.55). Catalysed by taurine---2-oxoglutarate transaminase: UYA_03375.
* Propanoyl-CoA <=> Propanoyl phosphate. Propanoyl-CoA + Orthophosphate <=> Propanoyl phosphate + CoA (R00921, EC 2.3.1.8). Catalysed by phosphate acetyltransferase: UYA_18975.
* Propanoyl-CoA <=> 2-Methylacetoacetyl-CoA. Propanoyl-CoA + Acetyl-CoA <=> CoA + 2-Methylacetoacetyl-CoA (R00927, EC 2.3.1.16). Catalysed by acetyl-CoA acyltransferase: fadA, UYA_17005.
* Fumarate <=> L-Aspartate. L-Aspartate <=> Fumarate + Ammonia (R00490, EC 4.3.1.1). Catalysed by aspartate ammonia-lyase: UYA_00580.
* L-Glutamate <=> L-Glutamine. L-Glutamine + H2O <=> L-Glutamate + Ammonia (R00256, EC 3.5.1.2, 6.3.5.5). Catalysed by glutaminase: UYA_00630; carbamoyl-phosphate synthase large subunit: UYA_18865; carbamoyl-phosphate synthase small subunit: UYA_18870.
* 2-Oxoglutaramate <=> 2-Oxoglutarate. 2-Oxoglutaramate + H2O <=> 2-Oxoglutarate + Ammonia (R00269, EC 3.5.1.3). Catalysed by omega-amidase: UYA_18015.
* L-Glutamate <=> D-Glutamate (R00260, EC 5.1.1.3). Catalysed by glutamate racemase: UYA_05080.
* 2-Oxoglutarate <=> L-Glutamate. 2 L-Glutamate + NADP+ <=> L-Glutamine + 2-Oxoglutarate + NADPH + H+ (R00114, EC 1.4.1.13). Catalysed by glutamate synthase (NADPH) large chain: UYA_02535; glutamate synthase (NADPH) small chain: UYA_02540.
* L-Glutamate <=> (S)-1-Pyrroline-5-carboxylate. (S)-1-Pyrroline-5-carboxylate + NAD+ + 2 H2O <=> L-Glutamate + NADH + H+ (R00707, EC 1.2.1.88). Catalysed by RHH-type transcriptional regulator, proline utilization regulon repressor / proline dehydrogenase / delta 1-pyrroline-5-carboxylate dehydrogenase: putA.
* 2-Oxoglutarate <=> L-Glutamate. L-Glutamate + NAD+ + H2O <=> 2-Oxoglutarate + Ammonia + NADH + H+ (R00243, EC 1.4.1.2). Catalysed by glutamate dehydrogenase: UYA_15445.
* Glyoxylate <=> 2-Hydroxy-3-oxopropanoate. 2 Glyoxylate <=> 2-Hydroxy-3-oxopropanoate + CO2 (R00013, EC 4.1.1.47). Catalysed by tartronate-semialdehyde synthase: UYA_14700.
